Benzoate degradation in Salmonella paratyphi B (strain ATCC BAA-1250 / SPB7)
Subsystem of Path2Models BMID000000142156, a genome-scale metabolic model of Salmonella paratyphi B (strain ATCC BAA-1250 / SPB7). It holds 9 reactions and 12 genes.
The model assigns no subsystems; reactions are grouped by the KEGG pathway of their KEGG reaction, so a group may be only a fragment of its pathway. Arrows are two-way because the pipeline did not curate directions.

- H2O + crotonoyl-CoA(4-) ⇌ (S)-3-hydroxybutanoyl-CoA(4-) in the intracellular. (S)-3-Hydroxybutanoyl-CoA hydro-lyase (EC 4.2.1.-, 4.2.1.116, 4.2.1.17, 4.2.1.55), encoded by SPAB_00579 or SPAB_04939.
- H(+) + acetoacetyl-CoA(4-) + NADPH ⇌ (S)-3-hydroxybutanoyl-CoA(4-) + NADP(+) in the intracellular. (S)-3-Hydroxybutanoyl-CoA:NADP+ oxidoreductase (EC 1.1.1.157, 1.1.1.35), encoded by SPAB_00579 or SPAB_04939.
- H(+) + maleylacetate + NADPH ⇌ NADP(+) + 3-oxoadipate in the intracellular. 3-oxoadipate:NADP+ oxidoreductase (EC 1.3.1.32), encoded by MetaCyc_GH9O_4562_MONOMER.
- CoA + acetoacetyl-CoA(4-) ⇌ 2 acetyl-CoA(4-) in the intracellular. Acetyl-CoA:acetyl-CoA C-acetyltransferase (EC 2.3.1.16, 2.3.1.9), encoded by SPAB_03759.
- CoA + 3-oxoadipyl-CoA(5-) ⇌ acetyl-CoA(4-) + succinyl-CoA(5-) in the intracellular. Succinyl-CoA:acetyl-CoA C-acyltransferase (EC 2.3.1.-, 2.3.1.16, 2.3.1.174), encoded by SPAB_00578 or SPAB_04938.
- H(+) + NADH(2-) + acetyl-CoA(4-) ⇌ CoA + acetaldehyde + NAD(+) in the intracellular. acetaldehyde:NAD+ oxidoreductase (CoA-acetylating) (EC 1.2.1.10), encoded by SPAB_00490 or SPAB_01493 or SPAB_02687 or MetaCyc_GH9O_1491_MONOMER.
- 2-Hydroxymuconate semialdehyde + H2O + NAD(+) ⇌ H(+) + NADH(2-) + (3E)-2-oxohex-3-enedioate in the intracellular. 2-Hydroxymuconate semialdehyde:NAD+ 6-oxidoreductase (EC 1.2.1.-, 1.2.1.32, 1.2.1.85), encoded by MetaCyc_GH9O_2448_MONOMER.
- H(+) + (3E)-2-oxohex-3-enedioate ⇌ CO(2) + 2-Hydroxy-2,4-pentadienoate in the intracellular. 4-Oxalocrotonate carboxy-lyase (EC 4.1.1.77), encoded by MetaCyc_GH9O_2444_MONOMER.
- diphosphate(3-) + AMP + benzoyl-CoA ⇌ CoA + benzoate + ATP in the intracellular. benzoate:CoA ligase (AMP-forming) (EC 6.2.1.25), no gene assigned.